A KEGG organism pathway
Organism: Achromobacter sp. JD417 (Prokaryotes > Bacteria > Betaproteobacteria > Achromobacter)
Genes are placed on KEGG's reference pathway by orthology. The organism may not use every step.
Only part of this genome's gene assignments is listed here.

## Reactions
  Succinate + Quinone => Fumarate + Hydroquinone. Quinone + Succinate <=> Hydroquinone + Fumarate (R02164, EC 1.3.5.1). Catalysed by succinate dehydrogenase flavoprotein subunit: sdhA (LN047_06890); succinate dehydrogenase cytochrome b subunit: sdhC (LN047_06880); succinate dehydrogenase membrane anchor subunit: sdhD (LN047_06885); succinate dehydrogenase iron-sulfur subunit: LN047_23410; succinate dehydrogenase subunit C: LN047_23415.
  Ubiquinone + NADH + H+ => Ubiquinol + NAD+. Ubiquinone + NADH + H+ + 4 H+ <=> Ubiquinol + NAD+ + 4 H+ (R11945, EC 7.1.1.2). Catalysed by NADH-quinone oxidoreductase subunit E: nuoE (LN047_06110); NADH-quinone oxidoreductase subunit F: nuoF (LN047_06115); NADH-quinone oxidoreductase subunit G: nuoG (LN047_06120); NADH-quinone oxidoreductase subunit H: nuoH (LN047_06125); NADH-quinone oxidoreductase subunit I: nuoI (LN047_06130); NADH-quinone oxidoreductase subunit K: nuoK (LN047_06140); NADH-quinone oxidoreductase subunit L: nuoL (LN047_06145); NADH-quinone oxidoreductase subunit N: nuoN (LN047_06155).

## Other genes on the map
  ccoN (LN047_17620): cytochrome c oxidase cbb3-type subunit I [K00404; EC 7.1.1.9]
  ccoO (LN047_17615): cytochrome c oxidase cbb3-type subunit II [K00405]
  ccoP (LN047_17605): cytochrome c oxidase cbb3-type subunit III [K00406]
  petA (LN047_00835): ubiquinol-cytochrome c reductase iron-sulfur subunit [K00411; EC 7.1.1.8]
  cydX (LN047_26915): cytochrome bd-I ubiquinol oxidase subunit X [K00424; EC 7.1.1.7]
  LN047_05000: cytochrome ubiquinol oxidase subunit I [K00425; EC 7.1.1.7]
  ppk1 (LN047_21340): polyphosphate kinase [K00937; EC 2.7.4.1]
  ppa (LN047_08000): inorganic pyrophosphatase [K01507; EC 3.6.1.1]
  atpB (LN047_01965): F-type H+-transporting ATPase subunit a [K02108]
  atpE (LN047_01970): F-type H+-transporting ATPase subunit c [K02110]
  atpA (LN047_01985): F-type H+/Na+-transporting ATPase subunit alpha [K02111; EC 7.1.2.2, 7.2.2.1]
  atpD (LN047_01995): F-type H+/Na+-transporting ATPase subunit beta [K02112; EC 7.1.2.2, 7.2.2.1]
  atpG (LN047_01990): F-type H+-transporting ATPase subunit gamma [K02115]
  cyoE (LN047_01085): heme o synthase [K02257; EC 2.5.1.141]
  cyoE (LN047_20700): heme o synthase [K02257; EC 2.5.1.141]
  LN047_01080: COX15/CtaA family protein [K02259; EC 1.17.99.9]
  ctaD (LN047_01045): cytochrome c oxidase subunit I [K02274; EC 7.1.1.9]
  coxB (LN047_01040): cytochrome c oxidase subunit II [K02275; EC 7.1.1.9]
  cyoB (LN047_22590): cytochrome o ubiquinol oxidase subunit I [K02298; EC 7.1.1.3]
  cyoB (LN047_22890): cytochrome o ubiquinol oxidase subunit I [K02298; EC 7.1.1.3]
  cyoD (LN047_22600): cytochrome o ubiquinol oxidase subunit IV [K02300]
  cyoD (LN047_22900): cytochrome o ubiquinol oxidase subunit IV [K02300]
  ppk2 (LN047_15210): polyphosphate kinase [K22468; EC 2.7.4.34]
  ppk2 (LN047_17445): polyphosphate kinase [K22468; EC 2.7.4.34]

This pathway is Oxidative phosphorylation - Achromobacter sp. JD417.
KEGG pathway achj00190
Class: Metabolism > Energy metabolism

## Modules complete in this genome
  Cytochrome c oxidase, cbb3-type (M00156)
  NADH:quinone oxidoreductase, prokaryotes (M00144)
  Succinate dehydrogenase, prokaryotes (M00149)
  Cytochrome bc1 complex respiratory unit (M00151)
  Cytochrome c oxidase, prokaryotes (M00155)
  F-type ATPase, prokaryotes and chloroplasts (M00157)
